One subsystem of 1224745.3 (emmamglass/PATHGENN), a genome-scale metabolic model of Clostridioides difficile BJ08: 28 reactions and 42 genes.
The model file names no subsystems; reactions are grouped by the subsystem or pathway that their identifiers have in BiGG, VMH, KEGG or MetaCyc, so a group may be only a fragment of its pathway.
Gene identifiers with a prefix, such as cdf:CD630_15950, appear to be sequence matches in KEGG and can belong to other species.

reaction | equation | compartment | EC | gene rule | PMID
Serine Acetyltransferase | L-Serine + Acetyl-CoA ⇌ O-Acetyl-L-serine + CoA | cytosol | 2.3.1.30 | cdf:CD630_15950 or bsym:CIT39_05030 | -
Cysteine Synthase | H2S + O-Acetyl-L-serine → Acetate + L-Cysteine | cytosol | 2.5.1.47, 2.5.1.65 | pfla:Pflav_073950 or cdf:CD630_15940 or cdf:CD630_16650 | -
L-Cysteine Hydrogen-Sulfide-Lyase (Deaminating; Pyruvate-Forming) | L-Cysteine + H2O → H2S + NH3 + Pyruvate + H+ | cytosol | 4.1.99.1, 4.4.1.1, 4.4.1.28 | cdc:CD196_2817 or cdc:CD196_1806 or cdf:CD630_27330 or cdf:CD630_24840 or cdf:CD630_26960 or fpe:Ferpe_0257 or mvu:Metvu_0638 or cdf:CD630_34410 | -
L-Cystine L-Cysteine-Lyase (Deaminating) | L-Cystine + H2O ⇌ Thiocysteine + NH3 + Pyruvate | cytosol | 4.4.1.1, 4.4.1.8 | cdc:CD196_2817 or cdc:CD196_1806 or cdf:CD630_27330 or cdf:CD630_24840 or cdf:CD630_26960 or fpe:Ferpe_0257 or cdf:CD630_34410 | -
3-Mercaptopyruvate:cyanide sulfurtransferase | Sulfite + Mercaptopyruvate ⇌ Pyruvate + H2S2O3 | cytosol | 2.8.1.2 | cdf:CD630_15350 | -
O-Acetyl-L-Homoserine:Hydrogen Sulfide S-(3-Amino-3-Carboxypropyl)Transferase | H2S + O-Acetyl-L-homoserine → Acetate + Homocysteine | cytosol | 2.5.1.49, 4.2.99.10 | cdf:CD630_18250 | -
ADENOSYLHOMOCYSTEINASE-RXN | H2O + S-Adenosyl-homocysteine ⇌ Homocysteine + Adenosine | cytosol | 3.3.1.1 | prg:RB151_009590 | -
5-Methyltetrahydrofolate:L-homocysteine S-methyltransferase | Homocysteine + 5-Methyltetrahydrofolate ⇌ L-Methionine + Tetrahydrofolate | cytosol | 2.1.1.13 | cdf:CD630_35960 or eel:EUBELI_01383 | -
Methionine Adenosyltransferase | L-Methionine + H2O + ATP → Phosphate + PPi + S-Adenosyl-L-methionine + H+ | cytosol | 2.5.1.6 | cdf:CD630_01300 | -
DNA (cytosine-5-)-methyltransferase | DNA cytosine + S-Adenosyl-L-methionine ⇌ DNA 5-methylcytosine + S-Adenosyl-homocysteine + H+ | cytosol | 2.1.1.37 | kan:IMCC3317_00230 or este:HNV03_03790 or blau:DQQ01_14690 or rto:RTO_14860 or bson:S101395_04807 or aarg:Aargi30884_20100 or dsw:QR90_05065 | -
S-Adenosyl-L-homocysteine homocysteinylribohydrolase | S-Adenosyl-homocysteine + H2O ⇌ S-Ribosylhomocysteine + Adenine | cytosol | 3.2.2.9 | cdf:CD630_26110 or rob:CK5_10360 | -
5'-methylthioadenosine nucleosidase | H2O + 5-Methylthioadenosine ⇌ 5-Methylthio-D-ribose + Adenine | cytosol | 3.2.2.16, 3.2.2.9 | cdf:CD630_26110 or rob:CK5_10360 | -
S-Methyl-5'-Thioadenosine:Phosphate S-Methyl-5-Thio-Alpha-D-Ribosyl-Transferase | methylthioribose-1-phosphate + Adenine → Phosphate + 5-Methylthioadenosine | cytosol | 2.4.2.28 | thef:E1B22_09150 | -
Putrescine Aminopropyltransferase | Putrescine + S-Adenosylmethioninamine ⇌ Spermidine + H+ + 5-Methylthioadenosine | cytosol | 2.5.1.16 | cdf:CD630_08900 | -
S-Adenosylmethioninamine:Spermidine 3-Aminopropyltransferase | Spermine + H+ + 5-Methylthioadenosine ⇌ Spermidine + S-Adenosylmethioninamine | cytosol | 2.5.1.16, 2.5.1.22 | cdf:CD630_08900 | -
S-(5-deoxy-D-ribos-5-yl)-L-homocysteine homocysteine-lyase[(4S)-4,5-dihydroxypentan-2,3-dione-forming] | S-Ribosylhomocysteine → N-(3-Oxododecanoyl)homoserine lactone + Homocysteine | cytosol | 4.4.1.21 | cdf:CD630_35980 | -
Adenosylmethionine Decarboxylase | S-Adenosyl-L-methionine + H+ → S-Adenosylmethioninamine + CO2 | cytosol | 4.1.1.50 | cdf:CD630_08890 | -
L-Methionine methanethiol-lyase (deaminating) | H2O + L-Methionine → MTTL + NH3 + 2-Oxobutyrate | cytosol | 4.4.1.11 | cbi:CLJ_B0032 or cdf:CD630_35770 | -
2-keto-4-methylthiobutyrate transamination | 4-methylthio 2-oxobutyrate + L-Glutamate ⇌ 2-Oxoglutarate + L-Methionine | cytosol | 2.6.1.5, 2.6.1.57 | cdf:CD630_23820 or mdv:C5Q96_00430 | -
L-Cysteate:2-oxoglutarate aminotransferase | L-Cysteate + 2-Oxoglutarate ⇌ 3-Sulfopyruvate + L-Glutamate | cytosol | 2.6.1.1 | cdf:CD630_13390 or pdc:CDIF630_03092 | -
3-Sulfino-L-Alanine:2-Oxoglutarate Aminotransferase | 2-Oxoglutarate + 3-Sulfinoalanine ⇌ 3-Sulfinopyruvate + L-Glutamate | cytosol | 2.6.1.1 | cdf:CD630_13390 or pdc:CDIF630_03092 | -
CGT | Mercaptopyruvate + L-Glutamate ⇌ 2-Oxoglutarate + L-Cysteine | cytosol | 2.6.1.1, 2.6.1.3 | cdf:CD630_13390 or pdc:CDIF630_03092 | -
3-Sulfino-L-alanine 4-carboxy-lyase | 3-Sulfinoalanine + H+ ⇌ Sulfur dioxide + L-Alanine | cytosol | 4.1.1.12 | cdf:CD630_25150 | -
Homoserine O-Succinyltransferase | Succinyl-CoA + L-Homoserine → O-Succinyl-L-homoserine + CoA | cytosol | 2.3.1.46 | cdf:CD630_18260 | -
Acetyl-CoA:L-homoserine O-acetyltransferase | Acetyl-CoA + L-Homoserine → O-Acetyl-L-homoserine + CoA | cytosol | 2.3.1.31 | cdf:CD630_18260 | -
Beta-cystathionase | (2R)-2-azaniumyl-4-{[(2R)-2-azaniumyl-2-carboxylatoethyl]sulfanyl}butanoate + H2O → Homocysteine + NH3 + Pyruvate | cytosol | 4.4.1.8 | cdc:CD196_2817 or cdc:CD196_1806 or cdf:CD630_27330 or cdf:CD630_24840 or cdf:CD630_26960 or fpe:Ferpe_0257 or cdf:CD630_34410 | -
3-Mercaptolactate:NAD+ oxidoreductase | 3-Mercaptolactate + NAD ⇌ NADH + H+ + Mercaptopyruvate | cytosol | 1.1.1.27 | cdf:CD630_21640 | -
L-Serine hydro-lyase (deaminating) | L-Serine ⇌ Dehydroalanine + H2O | cytosol | 4.3.1.17 | cdf:CD630_32220 | -

Subsystem: Cysteine and methionine metabolism